KBase model GCF_000612055.1: Transport, Inner Membrane
Organism: Trueperella pyogenes
27 reactions and 35 genes.
The model file names no subsystems; reactions are grouped by the subsystem or pathway that their identifiers have in BiGG, VMH, KEGG or MetaCyc, so a group may be only a fragment of its pathway.

1. Cob(1)alamin transport via ABC system (rxn10147_c0), EC 3.6.3.33
   H2O [cytosol] + ATP [cytosol] + Cbl [extracellular space] -> ADP [cytosol] + Phosphate [cytosol] + H+ [cytosol] + Cbl [cytosol]
   Genes: CQ11_RS07805

2. D-glucosamine transport via PEP:Pyr PTS (rxn05569_c0)
   Phosphoenolpyruvate [cytosol] + GLUM [extracellular space] <-> Pyruvate [cytosol] + D-Glucosamine phosphate [cytosol]
   Genes: CQ11_RS05965

3. D-fructose transport via PEP:Pyr PTS (rxn05560_c0)
   Phosphoenolpyruvate [cytosol] + D-Fructose [extracellular space] <-> Pyruvate [cytosol] + D-fructose-1-phosphate [cytosol]
   Genes: CQ11_RS05965

4. mannitol transport via PEP:Pyr PTS (rxn05617_c0)
   Phosphoenolpyruvate [cytosol] + D-Mannitol [extracellular space] <-> Pyruvate [cytosol] + D-mannitol-1-phosphate [cytosol]
   Genes: CQ11_RS05965

5. maltose transport via PEP:Pyr PTS (rxn05607_c0)
   Phosphoenolpyruvate [cytosol] + Maltose [extracellular space] <-> Pyruvate [cytosol] + maltose-6-phosphate [cytosol]
   Genes: CQ11_RS05965

6. sucrose transport via PEP:Pyr PTS (rxn05655_c0)
   Phosphoenolpyruvate [cytosol] + Sucrose [extracellular space] <-> Pyruvate [cytosol] + 6-Phosphosucrose [cytosol]
   Genes: CQ11_RS05965

7. Galactitol transport via PEP:Pyr PTS (rxn05567_c0)
   Phosphoenolpyruvate [cytosol] + Dulcose [extracellular space] <-> Pyruvate [cytosol] + Galactitol 1-phosphate [cytosol]
   Genes: CQ11_RS06455 and CQ11_RS06460 and CQ11_RS05965

8. N-Acetyl-D-glucosamine transport via PEP:Pyr PTS (rxn05485_c0)
   Phosphoenolpyruvate [cytosol] + N-Acetyl-D-glucosamine [extracellular space] <-> Pyruvate [cytosol] + N-Acetyl-D-glucosamine 6-phosphate [cytosol]
   Genes: CQ11_RS05935 and CQ11_RS05965

9. arbutin transport via PEP:Pyr PTS (rxn05501_c0)
   Phosphoenolpyruvate [cytosol] + Ursin [extracellular space] <-> Pyruvate [cytosol] + Arbutin-6P [cytosol]
   Genes: CQ11_RS05980 and CQ11_RS05965

10. D-sorbitol transport via PEP:Pyr PTS (rxn10184_c0)
   Phosphoenolpyruvate [cytosol] + Sorbitol [extracellular space] <-> Pyruvate [cytosol] + Sorbitol 6-phosphate [cytosol]
   Genes: CQ11_RS05965

11. D-mannose transport via PEP:Pyr PTS (rxn05610_c0)
   Phosphoenolpyruvate [cytosol] + D-Mannose [extracellular space] <-> Pyruvate [cytosol] + D-mannose-6-phosphate [cytosol]
   Genes: CQ11_RS05965

12. D-glucose transport via PEP:Pyr PTS (rxn05226_c0)
   D-Glucose [extracellular space] + Phosphoenolpyruvate [cytosol] <-> Pyruvate [cytosol] + D-glucose-6-phosphate [cytosol]
   Genes: CQ11_RS05965

13. trehalose transport via PEP:Pyr PTS (rxn02005_c0)
   Phosphoenolpyruvate [cytosol] + TRHL [extracellular space] <-> Pyruvate [cytosol] + Trehalose 6-phosphate [cytosol]
   Genes: CQ11_RS05965

14. arginine/ornithine antiporter (rxn10131_c0)
   L-Arginine [extracellular space] + Ornithine [cytosol] <-> L-Arginine [cytosol] + Ornithine [extracellular space]
   Genes: CQ11_RS08115

15. nonpolar-amino-acid-transporting ATPase (rxn05219_c0), EC 3.6.3.22
   H2O [cytosol] + ATP [cytosol] + L-Methionine [extracellular space] -> ADP [cytosol] + Phosphate [cytosol] + L-Methionine [cytosol] + H+ [cytosol]
   Genes: CQ11_RS02945 and CQ11_RS02940

16. spermidine transport via ABC system (rxn05175_c0), EC 3.6.3.31
   H2O [cytosol] + ATP [cytosol] + Spermidine [extracellular space] -> ADP [cytosol] + Phosphate [cytosol] + H+ [cytosol] + Spermidine [cytosol]
   Genes: CQ11_RS05295

17. D-methionine transport via ABC system (rxn05183_c0), EC 7.4.2.j
   H2O [cytosol] + ATP [cytosol] + D-Methionine [extracellular space] -> ADP [cytosol] + Phosphate [cytosol] + H+ [cytosol] + D-Methionine [cytosol]
   Genes: CQ11_RS02945 and CQ11_RS02940

18. putrescine transport via ABC system (rxn05163_c0), EC 3.6.3.31
   H2O [cytosol] + ATP [cytosol] + Putrescine [extracellular space] -> ADP [cytosol] + Phosphate [cytosol] + H+ [cytosol] + Putrescine [cytosol]
   Genes: CQ11_RS05295

19. L-arabinose transport via ABC system (rxn05173_c0)
   H2O [cytosol] + ATP [cytosol] + L-Arabinose [extracellular space] -> ADP [cytosol] + Phosphate [cytosol] + H+ [cytosol] + L-Arabinose [cytosol]
   Genes: (CQ11_RS03640 and CQ11_RS09415 and CQ11_RS03635 and CQ11_RS09410 and CQ11_RS09420) or CQ11_RS09040 or CQ11_RS09045 or CQ11_RS09050

20. ATP phosphohydrolase (disaccharide-importing) (rxn05608_c0), EC 3.6.3.18
   H2O [cytosol] + ATP [cytosol] + Amylotriose [extracellular space] -> ADP [cytosol] + Phosphate [cytosol] + H+ [cytosol] + Amylotriose [cytosol]
   Genes: CQ11_RS10220 and CQ11_RS10210 and CQ11_RS10215 and CQ11_RS06855

21. D-galactose transport in via proton symport (rxn05566_c0)
   H+ [extracellular space] + Galactose [extracellular space] <-> H+ [cytosol] + Galactose [cytosol]
   Genes: CQ11_RS08870

22. Maltose-ABC transport (rxn05170_c0), EC 3.6.3.18, 3.6.3.19, 3.A.1.1.-
   H2O [cytosol] + ATP [cytosol] + Maltose [extracellular space] -> ADP [cytosol] + Phosphate [cytosol] + H+ [cytosol] + Maltose [cytosol]
   Genes: (CQ11_RS03640 and CQ11_RS09415 and CQ11_RS03635 and CQ11_RS09410 and CQ11_RS09420) or (CQ11_RS10220 and CQ11_RS06855 and CQ11_RS10215 and CQ11_RS10210)

23. formate transport in via proton symport (rxn05559_c0)
   Formate [extracellular space] + H+ [extracellular space] <-> Formate [cytosol] + H+ [cytosol]
   Genes: CQ11_RS05350

24. monosaccharide-transporting ATPase (rxn05160_c0), EC 3.6.3.17
   H2O [cytosol] + ATP [cytosol] + D-Ribose [extracellular space] -> ADP [cytosol] + Phosphate [cytosol] + H+ [cytosol] + D-Ribose [cytosol]
   Genes: CQ11_RS09170 and CQ11_RS07925 and CQ11_RS09180 and CQ11_RS09190 and CQ11_RS06755 and CQ11_RS06760 and CQ11_RS07930 and CQ11_RS04005 and CQ11_RS09185

25. maltohexaose transport via ABC system (rxn10174_c0)
   H2O [cytosol] + ATP [cytosol] + Maltohexaose [extracellular space] -> ADP [cytosol] + Phosphate [cytosol] + H+ [cytosol] + Maltohexaose [cytosol]
   Genes: CQ11_RS10215 or (CQ11_RS10220 and CQ11_RS06855) or CQ11_RS10210

26. thiamine transport via ABC system (rxn05177_c0), EC 7.6.2.p
   H2O [cytosol] + ATP [cytosol] + Thiamin [extracellular space] -> ADP [cytosol] + Phosphate [cytosol] + H+ [cytosol] + Thiamin [cytosol]
   Genes: CQ11_RS08380 and CQ11_RS08385

27. D-Glucose-ABC transport (rxn05147_c0), EC 7.5.2.-
   H2O [cytosol] + ATP [cytosol] + D-Glucose [extracellular space] -> ADP [cytosol] + Phosphate [cytosol] + D-Glucose [cytosol] + H+ [cytosol]
   Genes: CQ11_RS03640 and CQ11_RS09415 and CQ11_RS03635 and CQ11_RS09410 and CQ11_RS09420